Valine, leucine, and isoleucine metabolism in Latilactobacillus fuchuensis
Subsystem of Latilactobacillus_fuchuensis_ELA214068_testmultiplegenomes (TheMEMOLab/SalmonMicrobialGenomeAtlas_SMGA), a genome-scale metabolic model of Latilactobacillus fuchuensis. It holds 3 reactions and 4 genes.

1. pyruvatethiamin diphosphate acetaldehydetransferase
   H+ + Pyruvate + Thiamine diphosphate -> CO2 + Hydroxy ethyl Thiamin diphosphate  (cytosol)
   Genes: Latilactobacillus_fuchuensis_ELA214068__testmultiplegenomes.RAST.CDS.558 or (Latilactobacillus_fuchuensis_ELA214068__testmultiplegenomes.RAST.CDS.1118 and Latilactobacillus_fuchuensis_ELA214068__testmultiplegenomes.RAST.CDS.1117)

2. Lipoamide synthase
   S-Acetyldihydrolipoamide + Thiamine diphosphate -> Hydroxy ethyl Thiamin diphosphate + lipoamide  (cytosol)
   Genes: Latilactobacillus_fuchuensis_ELA214068__testmultiplegenomes.RAST.CDS.1118 and Latilactobacillus_fuchuensis_ELA214068__testmultiplegenomes.RAST.CDS.1117

3. methylmalonate-semialdehyde dehydrogenase (propanol), EC 1.2.1.87
   CoA + NAD+ + Propanal -> H+ + NADH + Propanoyl-CoA  (cytosol)
   Genes: Latilactobacillus_fuchuensis_ELA214068__testmultiplegenomes.RAST.CDS.833